One subsystem of 342451.11 (emmamglass/PATHGENN), a genome-scale metabolic model of Staphylococcus saprophyticus subsp. saprophyticus ATCC 15305 = NCTC 7292: 27 reactions and 31 genes.
The model file names no subsystems; reactions are grouped by the subsystem or pathway that their identifiers have in BiGG, VMH, KEGG or MetaCyc, so a group may be only a fragment of its pathway.
The model names genes by KEGG entries, such as ssp:SSP1039. These are probably homologs, not this organism's own genes.

1. Phosphoglycerate Dehydrogenase, EC 1.1.1.95
   3-Phosphoglycerate + NAD <=> 3-Phosphonooxypyruvate + NADH + H+  (cytosol)
   Genes: ssp:SSP1039

2. L-Serine Ammonia-Lyase, EC 4.2.1.13, 4.3.1.17, 4.3.1.19
   L-Serine => Pyruvate + NH3  (cytosol)
   Genes: ssp:SSP1544 or ssp:SSP1545 or ssp:SSP0817

3. Serine--Pyruvate Aminotransferase, EC 2.6.1.51
   Pyruvate + L-Serine <=> L-Alanine + Hydroxypyruvate  (cytosol)
   Genes: sthr:BXT84_08465

4. D-Glycerate Dehydrogenase, EC 1.1.1.26, 1.1.1.29, 1.1.1.81
   NAD + Glycerate <=> Hydroxypyruvate + NADH + H+  (cytosol)
   Genes: rch:RUM_00230 or ssp:SSP0606 or sxl:SXYLSMQ121_1845 or bpf:BpOF4_16080

5. Serine--Glyoxylate Aminotransferase, EC 2.6.1.45
   Glyoxalate + L-Serine <=> Glycine + Hydroxypyruvate  (cytosol)
   Genes: sthr:BXT84_08465

6. Glycine Transaminase, EC 2.6.1.4, 2.6.1.44
   L-Glutamate + Glyoxalate <=> 2-Oxoglutarate + Glycine  (cytosol)
   Genes: sthr:BXT84_08465

7. Glycine-Cleavage Complex (Lipoylprotein), Mitochondrial, EC 1.4.4.2
   Glycine + H+ + Lipoylprotein <=> S-Aminomethyldihydrolipoylprotein + CO2  (cytosol)
   Genes: ssp:SSP1219 or ssp:SSP1220

8. S-Aminomethyldihydrolipoylprotein:(6S)-Tetrahydrofolate Aminomethyltransferase (Ammonia-Forming), EC 2.1.2.10
   Tetrahydrofolate + S-Aminomethyldihydrolipoylprotein <=> NH3 + 5-10-Methylenetetrahydrofolate + Dihydrolipolprotein  (cytosol)
   Genes: ssp:SSP1218

9. 5,10-Methylenetetrahydrofolate:glycine hydroxymethyltransferase, EC 2.1.2.1
   L-Serine + Tetrahydrofolate <=> H2O + Glycine + 5-10-Methylenetetrahydrofolate  (cytosol)
   Genes: ssp:SSP0771

10. Acetyl-Coa:Glycine C-Acetyltransferase, EC 2.3.1.29
   Acetyl-CoA + Glycine <=> CoA + L-2-Amino-acetoacetate  (cytosol)
   Genes: ssp:SSP2205

11. L-Threonine:NAD+ oxidoreductase, EC 1.1.1.103
   NAD + L-Threonine <=> L-2-Amino-acetoacetate + NADH + H+  (cytosol)
   Genes: spib:G8759_17270

12. dihydrolipoylprotein:NAD+ oxidoreductase, EC 1.8.1.4
   Dihydrolipolprotein + NAD <=> Lipoylprotein + NADH + H+  (cytosol)
   Genes: ssp:SSP1693 or ssp:SSP1237

13. D-Glycerate Dehydrogenase, EC 1.1.1.79, 1.1.1.81
   NADP + Glycerate <=> NADPH + H+ + Hydroxypyruvate  (cytosol)
   Genes: bpf:BpOF4_16080

14. Tryptophan Synthase, EC 4.2.1.20
   L-Serine + Indoleglycerol phosphate <=> H2O + L-Tryptophan + Glyceraldehyde3-phosphate  (cytosol)
   Genes: ssp:SSP1374 or ssp:SSP1373

15. Creatine amidinohydrolase, EC 3.5.3.3
   Creatine + H2O => Sarcosine + Urea  (cytosol)
   Genes: mamo:A6B35_32655

16. Betaine-Aldehyde Dehydrogenase, EC 1.2.1.8
   Betaine aldehyde + H2O + NAD <=> BET + NADH + 2 H+  (cytosol)
   Genes: ssp:SSP0195

17. P-Cumic Alcohol:Nadp+ Oxidoreductase, EC 1.2.1.8
   H2O + NADP + Betaine aldehyde <=> NADPH + 2 H+ + BET  (cytosol)
   Genes: ssp:SSP0195

18. D-Serine Ammonia-Lyase, EC 4.3.1.18
   D-Serine => NH3 + Pyruvate  (cytosol)
   Genes: ssp:SSP0432

19. Aspartate Kinase, EC 2.7.2.4
   ATP + L-Aspartate <=> ADP + 4-Phospho-L-aspartate  (cytosol)
   Genes: ssp:SSP1439 or ssp:SSP1357

20. Aspartate-Semialdehyde Dehydrogenase, EC 1.2.1.11
   4-Phospho-L-aspartate + NADPH + H+ <=> L-Aspartate4-semialdehyde + NADP + Phosphate  (cytosol)
   Genes: ssp:SSP1356 or kci:CKCE_0405

21. Homoserine Dehydrogenase, EC 1.1.1.3
   NAD + L-Homoserine <=> NADH + H+ + L-Aspartate4-semialdehyde  (cytosol)
   Genes: ssp:SSP1438

22. Homoserine Dehydrogenase, EC 1.1.1.3
   NADP + L-Homoserine <=> NADPH + H+ + L-Aspartate4-semialdehyde  (cytosol)
   Genes: ssp:SSP1438

23. R09800, EC 3.5.4.44
   Ectoine + H2O <=> (2S)-2-acetamido-4-aminobutanoate  (cytosol)
   Genes: bco:Bcell_3360

24. Cystathionine gamma-lyase, EC 4.4.1.1
   H2O + Cystathionine => NH3 + L-Cysteine + 2-Oxobutyrate  (cytosol)
   Genes: ssp:SSP0253

25. ATP:L-homoserine O-phosphotransferase, EC 2.7.1.39
   ATP + L-Homoserine => ADP + H+ + O-Phospho-L-homoserine  (cytosol)
   Genes: ssp:SSP1436

26. O-Phospho-L-homoserine phospho-lyase (adding water), EC 4.2.3.1, 4.2.99.2
   O-Phospho-L-homoserine + H2O => L-Threonine + Phosphate  (cytosol)
   Genes: ssp:SSP1437

27. L-serine dehydratase, EC 4.3.1.19
   L-Threonine => NH3 + 2-Oxobutyrate  (cytosol)
   Genes: ssp:SSP0817

Genes: ssp:SSP1039, ssp:SSP1544, ssp:SSP1545, ssp:SSP0817, ssp:SSP1356, kci:CKCE_0405, rch:RUM_00230, ssp:SSP0606, sxl:SXYLSMQ121_1845, bpf:BpOF4_16080, ssp:SSP1693, ssp:SSP1237, sthr:BXT84_08465, ssp:SSP1374, ssp:SSP1373, ssp:SSP1437, ssp:SSP1219, ssp:SSP1220, mamo:A6B35_32655, ssp:SSP0195, ssp:SSP0432, ssp:SSP1218, ssp:SSP1439, ssp:SSP1357, spib:G8759_17270, bco:Bcell_3360, ssp:SSP0253, ssp:SSP1436, ssp:SSP0771, ssp:SSP2205, ssp:SSP1438

Subsystem: Glycine, serine and threonine metabolism